tarmod3 (hongzhonglu/AlphaGEM): Transport [erm, lp]
Organism: Saccharomyces cerevisiae S288C
78 reactions.

1. laurate transport, ER membrane-lipid particle
   laurate [erm] <=> laurate [lp]

2. myristate transport, ER membrane-lipid particle
   myristate [erm] <=> myristate [lp]

3. lignoceric acid transport, ER membrane-lipid particle
   lignoceric acid [erm] <=> lignoceric acid [lp]

4. cerotic acid transport, ER membrane-lipid particle
   cerotic acid [erm] <=> cerotic acid [lp]

5. TAG (1-16:0, 2-16:1, 3-16:0) transport, ER membrane-lipid particle
   triglyceride (1-16:0, 2-16:1, 3-16:0) [erm] <=> triglyceride (1-16:0, 2-16:1, 3-16:0) [lp]

6. TAG (1-16:0, 2-16:1, 3-16:1) transport, ER membrane-lipid particle
   triglyceride (1-16:0, 2-16:1, 3-16:1) [erm] <=> triglyceride (1-16:0, 2-16:1, 3-16:1) [lp]

7. TAG (1-16:0, 2-16:1, 3-18:0) transport, ER membrane-lipid particle
   triglyceride (1-16:0, 2-16:1, 3-18:0) [erm] <=> triglyceride (1-16:0, 2-16:1, 3-18:0) [lp]

8. TAG (1-16:0, 2-16:1, 3-18:1) transport, ER membrane-lipid particle
   triglyceride (1-16:0, 2-16:1, 3-18:1) [erm] <=> triglyceride (1-16:0, 2-16:1, 3-18:1) [lp]

9. TAG (1-16:1, 2-16:1, 3-16:0) transport, ER membrane-lipid particle
   triglyceride (1-16:1, 2-16:1, 3-16:0) [erm] <=> triglyceride (1-16:1, 2-16:1, 3-16:0) [lp]

10. TAG (1-16:1, 2-16:1, 3-16:1) transport, ER membrane-lipid particle
   triglyceride (1-16:1, 2-16:1, 3-16:1) [erm] <=> triglyceride (1-16:1, 2-16:1, 3-16:1) [lp]

11. TAG (1-16:1, 2-16:1, 3-18:0) transport, ER membrane-lipid particle
   triglyceride (1-16:1, 2-16:1, 3-18:0) [erm] <=> triglyceride (1-16:1, 2-16:1, 3-18:0) [lp]

12. TAG (1-16:1, 2-16:1, 3-18:1) transport, ER membrane-lipid particle
   triglyceride (1-16:1, 2-16:1, 3-18:1) [erm] <=> triglyceride (1-16:1, 2-16:1, 3-18:1) [lp]

13. TAG (1-18:0, 2-16:1, 3-16:0) transport, ER membrane-lipid particle
   triglyceride (1-18:0, 2-16:1, 3-16:0) [erm] <=> triglyceride (1-18:0, 2-16:1, 3-16:0) [lp]

14. TAG (1-18:0, 2-16:1, 3-16:1) transport, ER membrane-lipid particle
   triglyceride (1-18:0, 2-16:1, 3-16:1) [erm] <=> triglyceride (1-18:0, 2-16:1, 3-16:1) [lp]

15. TAG (1-18:0, 2-16:1, 3-18:0) transport, ER membrane-lipid particle
   triglyceride (1-18:0, 2-16:1, 3-18:0) [erm] <=> triglyceride (1-18:0, 2-16:1, 3-18:0) [lp]

16. TAG (1-18:0, 2-16:1, 3-18:1) transport, ER membrane-lipid particle
   triglyceride (1-18:0, 2-16:1, 3-18:1) [erm] <=> triglyceride (1-18:0, 2-16:1, 3-18:1) [lp]

17. TAG (1-18:1, 2-16:1, 3-16:0) transport, ER membrane-lipid particle
   triglyceride (1-18:1, 2-16:1, 3-16:0) [erm] <=> triglyceride (1-18:1, 2-16:1, 3-16:0) [lp]

18. TAG (1-18:1, 2-16:1, 3-16:1) transport, ER membrane-lipid particle
   triglyceride (1-18:1, 2-16:1, 3-16:1) [erm] <=> triglyceride (1-18:1, 2-16:1, 3-16:1) [lp]

19. TAG (1-18:1, 2-16:1, 3-18:0) transport, ER membrane-lipid particle
   triglyceride (1-18:1, 2-16:1, 3-18:0) [erm] <=> triglyceride (1-18:1, 2-16:1, 3-18:0) [lp]

20. TAG (1-18:1, 2-16:1, 3-18:1) transport, ER membrane-lipid particle
   triglyceride (1-18:1, 2-16:1, 3-18:1) [erm] <=> triglyceride (1-18:1, 2-16:1, 3-18:1) [lp]

21. TAG (1-16:0, 2-18:1, 3-16:0) transport, ER membrane-lipid particle
   triglyceride (1-16:0, 2-18:1, 3-16:0) [erm] <=> triglyceride (1-16:0, 2-18:1, 3-16:0) [lp]

22. TAG (1-16:0, 2-18:1, 3-16:1) transport, ER membrane-lipid particle
   triglyceride (1-16:0, 2-18:1, 3-16:1) [erm] <=> triglyceride (1-16:0, 2-18:1, 3-16:1) [lp]

23. TAG (1-16:0, 2-18:1, 3-18:0) transport, ER membrane-lipid particle
   triglyceride (1-16:0, 2-18:1, 3-18:0) [erm] <=> triglyceride (1-16:0, 2-18:1, 3-18:0) [lp]

24. TAG (1-16:0, 2-18:1, 3-18:1) transport, ER membrane-lipid particle
   triglyceride (1-16:0, 2-18:1, 3-18:1) [erm] <=> triglyceride (1-16:0, 2-18:1, 3-18:1) [lp]

25. TAG (1-16:1, 2-18:1, 3-16:0) transport, ER membrane-lipid particle
   triglyceride (1-16:1, 2-18:1, 3-16:0) [erm] <=> triglyceride (1-16:1, 2-18:1, 3-16:0) [lp]

26. TAG (1-16:1, 2-18:1, 3-16:1) transport, ER membrane-lipid particle
   triglyceride (1-16:1, 2-18:1, 3-16:1) [erm] <=> triglyceride (1-16:1, 2-18:1, 3-16:1) [lp]

27. TAG (1-16:1, 2-18:1, 3-18:0) transport, ER membrane-lipid particle
   triglyceride (1-16:1, 2-18:1, 3-18:0) [erm] <=> triglyceride (1-16:1, 2-18:1, 3-18:0) [lp]

28. TAG (1-16:1, 2-18:1, 3-18:1) transport, ER membrane-lipid particle
   triglyceride (1-16:1, 2-18:1, 3-18:1) [erm] <=> triglyceride (1-16:1, 2-18:1, 3-18:1) [lp]

29. TAG (1-18:0, 2-18:1, 3-16:0) transport, ER membrane-lipid particle
   triglyceride (1-18:0, 2-18:1, 3-16:0) [erm] <=> triglyceride (1-18:0, 2-18:1, 3-16:0) [lp]

30. TAG (1-18:0, 2-18:1, 3-16:1) transport, ER membrane-lipid particle
   triglyceride (1-18:0, 2-18:1, 3-16:1) [erm] <=> triglyceride (1-18:0, 2-18:1, 3-16:1) [lp]

31. TAG (1-18:0, 2-18:1, 3-18:0) transport, ER membrane-lipid particle
   triglyceride (1-18:0, 2-18:1, 3-18:0) [erm] <=> triglyceride (1-18:0, 2-18:1, 3-18:0) [lp]

32. TAG (1-18:0, 2-18:1, 3-18:1) transport, ER membrane-lipid particle
   triglyceride (1-18:0, 2-18:1, 3-18:1) [erm] <=> triglyceride (1-18:0, 2-18:1, 3-18:1) [lp]

33. TAG (1-18:1, 2-18:1, 3-16:0) transport, ER membrane-lipid particle
   triglyceride (1-18:1, 2-18:1, 3-16:0) [erm] <=> triglyceride (1-18:1, 2-18:1, 3-16:0) [lp]

34. TAG (1-18:1, 2-18:1, 3-16:1) transport, ER membrane-lipid particle
   triglyceride (1-18:1, 2-18:1, 3-16:1) [erm] <=> triglyceride (1-18:1, 2-18:1, 3-16:1) [lp]

35. TAG (1-18:1, 2-18:1, 3-18:0) transport, ER membrane-lipid particle
   triglyceride (1-18:1, 2-18:1, 3-18:0) [erm] <=> triglyceride (1-18:1, 2-18:1, 3-18:0) [lp]

36. TAG (1-18:1, 2-18:1, 3-18:1) transport, ER membrane-lipid particle
   triglyceride (1-18:1, 2-18:1, 3-18:1) [erm] <=> triglyceride (1-18:1, 2-18:1, 3-18:1) [lp]

37. episterol transport, ER membrane-lipid particle
   episterol [erm] <=> episterol [lp]

38. fecosterol transport, ER membrane-lipid particle
   fecosterol [erm] <=> fecosterol [lp]

39. lanosterol transport, ER membrane-lipid particle
   lanosterol [erm] <=> lanosterol [lp]

40. zymosterol transport, ER membrane-lipid particle
   zymosterol [erm] <=> zymosterol [lp]

41. ergosteryl palmitoleate transport, ER membrane-lipid particle
   ergosteryl palmitoleate [erm] <=> ergosteryl palmitoleate [lp]

42. ergosteryl oleate transport, ER membrane-lipid particle
   ergosteryl oleate [erm] <=> ergosteryl oleate [lp]

43. episteryl palmitoleate transport, ER membrane-lipid particle
   episteryl palmitoleate [erm] <=> episteryl palmitoleate [lp]

44. episteryl oleate transport, ER membrane-lipid particle
   episteryl oleate [erm] <=> episteryl oleate [lp]

45. fecosteryl palmitoleate transport, ER membrane-lipid particle
   fecosteryl palmitoleate [erm] <=> fecosteryl palmitoleate [lp]

46. fecosteryl oleate transport, ER membrane-lipid particle
   fecosteryl oleate [erm] <=> fecosteryl oleate [lp]

47. lanosteryl palmitoleate transport, ER membrane-lipid particle
   lanosteryl palmitoleate [erm] <=> lanosteryl palmitoleate [lp]

48. lanosteryl oleate transport, ER membrane-lipid particle
   lanosteryl oleate [erm] <=> lanosteryl oleate [lp]

49. zymosteryl palmitoleate transport, ER membrane-lipid particle
   zymosteryl palmitoleate [erm] <=> zymosteryl palmitoleate [lp]

50. zymosteryl oleate transport, ER membrane-lipid particle
   zymosteryl oleate [erm] <=> zymosteryl oleate [lp]

51. phosphatidylcholine (1-16:0, 2-16:1) transport, ER membrane-lipid particle
   phosphatidylcholine (1-16:0, 2-16:1) [erm] <=> phosphatidylcholine (1-16:0, 2-16:1) [lp]

52. phosphatidylcholine (1-16:1, 2-16:1) transport, ER membrane-lipid particle
   phosphatidylcholine (1-16:1, 2-16:1) [erm] <=> phosphatidylcholine (1-16:1, 2-16:1) [lp]

53. phosphatidylcholine (1-18:0, 2-16:1) transport, ER membrane-lipid particle
   phosphatidylcholine (1-18:0, 2-16:1) [erm] <=> phosphatidylcholine (1-18:0, 2-16:1) [lp]

54. phosphatidylcholine (1-18:1, 2-16:1) transport, ER membrane-lipid particle
   phosphatidylcholine (1-18:1, 2-16:1) [erm] <=> phosphatidylcholine (1-18:1, 2-16:1) [lp]

55. phosphatidylcholine (1-16:0, 2-18:1) transport, ER membrane-lipid particle
   phosphatidylcholine (1-16:0, 2-18:1) [erm] <=> phosphatidylcholine (1-16:0, 2-18:1) [lp]

56. phosphatidylcholine (1-16:1, 2-18:1) transport, ER membrane-lipid particle
   phosphatidylcholine (1-16:1, 2-18:1) [erm] <=> phosphatidylcholine (1-16:1, 2-18:1) [lp]

57. phosphatidylcholine (1-18:0, 2-18:1) transport, ER membrane-lipid particle
   phosphatidylcholine (1-18:0, 2-18:1) [erm] <=> phosphatidylcholine (1-18:0, 2-18:1) [lp]

58. phosphatidylcholine (1-18:1, 2-18:1) transport, ER membrane-lipid particle
   phosphatidylcholine (1-18:1, 2-18:1) [erm] <=> phosphatidylcholine (1-18:1, 2-18:1) [lp]

59. phosphatidylethanolamine (1-16:0, 2-16:1) transport, ER membrane-lipid particle
   phosphatidylethanolamine (1-16:0, 2-16:1) [erm] <=> phosphatidylethanolamine (1-16:0, 2-16:1) [lp]

60. phosphatidylethanolamine (1-16:1, 2-16:1) transport, ER membrane-lipid particle
   phosphatidylethanolamine (1-16:1, 2-16:1) [erm] <=> phosphatidylethanolamine (1-16:1, 2-16:1) [lp]

61. phosphatidylethanolamine (1-18:0, 2-16:1) transport, ER membrane-lipid particle
   phosphatidylethanolamine (1-18:0, 2-16:1) [erm] <=> phosphatidylethanolamine (1-18:0, 2-16:1) [lp]

62. phosphatidylethanolamine (1-18:1, 2-16:1) transport, ER membrane-lipid particle
   phosphatidylethanolamine (1-18:1, 2-16:1) [erm] <=> phosphatidylethanolamine (1-18:1, 2-16:1) [lp]

63. phosphatidylethanolamine (1-16:0, 2-18:1) transport, ER membrane-lipid particle
   phosphatidylethanolamine (1-16:0, 2-18:1) [erm] <=> phosphatidylethanolamine (1-16:0, 2-18:1) [lp]

64. phosphatidylethanolamine (1-16:1, 2-18:1) transport, ER membrane-lipid particle
   phosphatidylethanolamine (1-16:1, 2-18:1) [erm] <=> phosphatidylethanolamine (1-16:1, 2-18:1) [lp]

65. phosphatidylethanolamine (1-18:0, 2-18:1) transport, ER membrane-lipid particle
   phosphatidylethanolamine (1-18:0, 2-18:1) [erm] <=> phosphatidylethanolamine (1-18:0, 2-18:1) [lp]

66. phosphatidylethanolamine (1-18:1, 2-18:1) transport, ER membrane-lipid particle
   phosphatidylethanolamine (1-18:1, 2-18:1) [erm] <=> phosphatidylethanolamine (1-18:1, 2-18:1) [lp]

67. 1-acylglycerophosphocholine (16:0) transport, ER membrane-lipid particle
   1-acylglycerophosphocholine (16:0) [erm] <=> 1-acylglycerophosphocholine (16:0) [lp]

68. 1-acylglycerophosphocholine (16:1) transport, ER membrane-lipid particle
   1-acylglycerophosphocholine (16:1) [erm] <=> 1-acylglycerophosphocholine (16:1) [lp]

69. 1-acylglycerophosphocholine (18:0) transport, ER membrane-lipid particle
   1-acylglycerophosphocholine (18:0) [erm] <=> 1-acylglycerophosphocholine (18:0) [lp]

70. 1-acylglycerophosphocholine (18:1) transport, ER membrane-lipid particle
   1-acylglycerophosphocholine (18:1) [erm] <=> 1-acylglycerophosphocholine (18:1) [lp]

71. 1-acylglycerophosphoethanolamine (16:0) transport, ER membrane-lipid particle
   1-acylglycerophosphoethanolamine (16:0) [erm] <=> 1-acylglycerophosphoethanolamine (16:0) [lp]

72. 1-acylglycerophosphoethanolamine (16:1) transport, ER membrane-lipid particle
   1-acylglycerophosphoethanolamine (16:1) [erm] <=> 1-acylglycerophosphoethanolamine (16:1) [lp]

73. 1-acylglycerophosphoethanolamine (18:0) transport, ER membrane-lipid particle
   1-acylglycerophosphoethanolamine (18:0) [erm] <=> 1-acylglycerophosphoethanolamine (18:0) [lp]

74. 1-acylglycerophosphoethanolamine (18:1) transport, ER membrane-lipid particle
   1-acylglycerophosphoethanolamine (18:1) [erm] <=> 1-acylglycerophosphoethanolamine (18:1) [lp]

75. phosphatidate (1-16:0, 2-18:1) transport, lipid particle-ER membrane
   phosphatidate (1-16:0, 2-18:1) [lp] <=> phosphatidate (1-16:0, 2-18:1) [erm]

76. phosphatidate (1-16:1, 2-18:1) transport, lipid particle-ER membrane
   phosphatidate (1-16:1, 2-18:1) [lp] <=> phosphatidate (1-16:1, 2-18:1) [erm]

77. phosphatidate (1-18:0, 2-18:1) transport, lipid particle-ER membrane
   phosphatidate (1-18:0, 2-18:1) [lp] <=> phosphatidate (1-18:0, 2-18:1) [erm]

78. phosphatidate (1-18:1, 2-18:1) transport, lipid particle-ER membrane
   phosphatidate (1-18:1, 2-18:1) [lp] <=> phosphatidate (1-18:1, 2-18:1) [erm]